One subsystem of BiGGr 562_13554, a genome-scale metabolic model of Escherichia coli (genome 562.13554): 29 reactions and 9 genes.
The model file names no subsystems; reactions are grouped by the subsystem or pathway that their identifiers have in BiGG, VMH, KEGG or MetaCyc, so a group may be only a fragment of its pathway.

1. 3-cis-2-trans-enoyl-CoA isomerase, EC 5.3.3.8
   oleoyl-CoA(4-) ⇌ trans-2-octadecenoyl-CoA(4-)  (cytosol)
   Genes: POGFGMIM_04681

2. 3-hydroxyacyl-CoA dehydratase (3-hydroxyoctadecanoyl-CoA), EC 4.2.1.134, 4.2.1.17
   (3S)-3-hydroxyoctadecanoyl-CoA(4-) ⇌ H2O + trans-2-octadecenoyl-CoA(4-)  (cytosol)
   Genes: POGFGMIM_03089 or POGFGMIM_04681

3. 3-cis-2-trans-enoyl-CoA isomerase, EC 5.3.3.8
   (9Z)-myristoleoyl-CoA(4-) ⇌ trans-tetradec-2-enoyl-CoA(4-)  (cytosol)
   Genes: POGFGMIM_04681

4. 3-hydroxyacyl-CoA dehydratase (3-hydroxytetradecanoyl-CoA), EC 4.2.1.17, 4.2.1.74
   (S)-3-hydroxytetradecanoyl-CoA(4-) ⇌ H2O + trans-tetradec-2-enoyl-CoA(4-)  (cytosol)
   Genes: POGFGMIM_03089 or POGFGMIM_04681

5. 3-cis-2-trans-enoyl-CoA isomerase, EC 5.3.3.8
   palmitoleoyl-CoA(4-) ⇌ (E)-hexadec-2-enoyl-CoA(4-)  (cytosol)
   Genes: POGFGMIM_04681

6. 3-hydroxyacyl-CoA dehydratase (3-hydroxyhexadecanoyl-CoA), EC 4.2.1.17, 4.2.1.74
   (S)-3-hydroxypalmitoyl-CoA(4-) ⇌ H2O + (E)-hexadec-2-enoyl-CoA(4-)  (cytosol)
   Genes: POGFGMIM_03089 or POGFGMIM_04681

7. 3-hydroxyacyl-CoA dehydratase (3-hydroxydecanoyl-CoA), EC 4.2.1.17, 4.2.1.74
   (S)-3-hydroxydecanoyl-CoA(4-) ⇌ trans-dec-2-enoyl-CoA(4-) + H2O  (cytosol)
   Genes: POGFGMIM_03089 or POGFGMIM_04681

8. acetyl-CoA carboxylase, EC 6.4.1.2
   acetyl-CoA(4-) + ATP(4-) + hydrogencarbonate → ADP(3-) + hydron + malonyl-CoA(5-) + phosphate  (cytosol)
   Genes: POGFGMIM_03065 and POGFGMIM_04010 and POGFGMIM_04011 and POGFGMIM_00182

9. 3-hydroxyacyl-CoA dehydrogenase (3-oxotetradecanoyl-CoA), EC 1.1.1.211, 1.1.1.35
   3-oxotetradecanoyl-CoA(4-) + hydron + NADH(2-) ⇌ (S)-3-hydroxytetradecanoyl-CoA(4-) + NAD(1-)  (cytosol)
   Genes: POGFGMIM_04681 or POGFGMIM_03089

10. 3-hydroxyacyl-CoA dehydrogenase (3-oxodecanoyl-CoA), EC 1.1.1.211, 1.1.1.35
   3-oxodecanoyl-CoA(4-) + hydron + NADH(2-) ⇌ (S)-3-hydroxydecanoyl-CoA(4-) + NAD(1-)  (cytosol)
   Genes: POGFGMIM_04681 or POGFGMIM_03089

11. 3-hydroxyacyl-CoA dehydrogenase (3-oxododecanoyl-CoA), EC 1.1.1.211, 1.1.1.35
   3-oxolauroyl-CoA(4-) + hydron + NADH(2-) ⇌ (S)-3-hydroxylauroyl-CoA(4-) + NAD(1-)  (cytosol)
   Genes: POGFGMIM_04681 or POGFGMIM_03089

12. 3-hydroxyacyl-CoA dehydratase (3-hydroxydodecanoyl-CoA), EC 4.2.1.17, 4.2.1.74
   (S)-3-hydroxylauroyl-CoA(4-) ⇌ trans-dodec-2-enoyl-CoA(4-) + H2O  (cytosol)
   Genes: POGFGMIM_03089 or POGFGMIM_04681

13. 3-hydroxyacyl-CoA dehydrogenase (3-oxohexadecanoyl-CoA), EC 1.1.1.211, 1.1.1.35
   3-oxopalmitoyl-CoA(4-) + hydron + NADH(2-) ⇌ (S)-3-hydroxypalmitoyl-CoA(4-) + NAD(1-)  (cytosol)
   Genes: POGFGMIM_03089 or POGFGMIM_04681

14. 3-hydroxyacyl-CoA dehydrogenase (acetoacetyl-CoA), EC 1.1.1.35
   acetoacetyl-CoA(4-) + hydron + NADH(2-) ⇌ (S)-3-hydroxybutanoyl-CoA(4-) + NAD(1-)  (cytosol)
   Genes: POGFGMIM_04681 or POGFGMIM_03089

15. 3-hydroxyacyl-CoA dehydratase (3-hydroxybutanoyl-CoA), EC 4.2.1.150, 4.2.1.17, 4.2.1.55
   (S)-3-hydroxybutanoyl-CoA(4-) ⇌ crotonoyl-CoA(4-) + H2O  (cytosol)
   Genes: POGFGMIM_03089 or POGFGMIM_04681

16. 3-hydroxyacyl-CoA dehydrogenase (3-oxohexanoyl-CoA), EC 1.1.1.211, 1.1.1.35
   3-oxohexanoyl-CoA(4-) + hydron + NADH(2-) ⇌ (S)-3-hydroxyhexanoyl-CoA(4-) + NAD(1-)  (cytosol)
   Genes: POGFGMIM_04681 or POGFGMIM_03089

17. 3-hydroxyacyl-CoA dehydratase (3-hydroxyhexanoyl-CoA), EC 4.2.1.17, 4.2.1.74
   (S)-3-hydroxyhexanoyl-CoA(4-) ⇌ H2O + trans-hex-2-enoyl-CoA(4-)  (cytosol)
   Genes: POGFGMIM_03089 or POGFGMIM_04681

18. 3-hydroxyacyl-CoA dehydrogenase (3-oxooctanoyl-CoA), EC 1.1.1.211, 1.1.1.35
   3-oxooctanoyl-CoA(4-) + hydron + NADH(2-) ⇌ (S)-3-hydroxyoctanoyl-CoA(4-) + NAD(1-)  (cytosol)
   Genes: POGFGMIM_04681 or POGFGMIM_03089

19. 3-hydroxyacyl-CoA dehydratase (3-hydroxyoctanoyl-CoA), EC 4.2.1.17, 4.2.1.74
   (S)-3-hydroxyoctanoyl-CoA(4-) ⇌ H2O + trans-oct-2-enoyl-CoA(4-)  (cytosol)
   Genes: POGFGMIM_03089 or POGFGMIM_04681

20. 3-hydroxyacyl-CoA dehydrogenase (3-oxooctadecanoyl-CoA), peroxisomal, EC 1.1.1.35
   3-oxooctadecanoyl-CoA(4-) + hydron + NADH(2-) ⇌ (3S)-3-hydroxyoctadecanoyl-CoA(4-) + NAD(1-)  (cytosol)
   Genes: POGFGMIM_04681 or POGFGMIM_03089

21. acetyl-CoA C-acyltransferase (tetradecanoyl-CoA) (r)
   acetyl-CoA(4-) + myristoyl-CoA(4-) ⇌ 3-oxopalmitoyl-CoA(4-) + coenzyme A(4-)  (cytosol)
   Genes: POGFGMIM_03090 or POGFGMIM_04680

22. acetyl-CoA C-acyltransferase (butanoyl-CoA) (r), EC 2.3.1.16, 2.3.1.9
   acetyl-CoA(4-) + butyryl-CoA(4-) ⇌ 3-oxohexanoyl-CoA(4-) + coenzyme A(4-)  (cytosol)
   Genes: POGFGMIM_03090 or POGFGMIM_04680

23. acetyl-CoA C-acyltransferase (hexanoyl-CoA) (r), EC 2.3.1.9
   acetyl-CoA(4-) + hexanoyl-CoA(4-) ⇌ 3-oxooctanoyl-CoA(4-) + coenzyme A(4-)  (cytosol)
   Genes: POGFGMIM_03090 or POGFGMIM_04680

24. acetyl-CoA C-acyltransferase (octanoyl-CoA) (r), EC 2.3.1.16, 2.3.1.9
   acetyl-CoA(4-) + octanoyl-CoA(4-) ⇌ 3-oxodecanoyl-CoA(4-) + coenzyme A(4-)  (cytosol)
   Genes: POGFGMIM_03090 or POGFGMIM_04680

25. acetyl-CoA C-acyltransferase (decanoyl-CoA) (r), EC 2.3.1.9
   acetyl-CoA(4-) + decanoyl-CoA(4-) ⇌ 3-oxolauroyl-CoA(4-) + coenzyme A(4-)  (cytosol)
   Genes: POGFGMIM_04680 or POGFGMIM_03090

26. acetyl-CoA C-acyltransferase (dodecanoyl-CoA) (r)
   acetyl-CoA(4-) + lauroyl-CoA(4-) ⇌ 3-oxotetradecanoyl-CoA(4-) + coenzyme A(4-)  (cytosol)
   Genes: POGFGMIM_03090 or POGFGMIM_04680

27. acetyl-CoA C-acetyltransferase, EC 2.3.1.9
   2 acetyl-CoA(4-) ⇌ acetoacetyl-CoA(4-) + coenzyme A(4-)  (cytosol)
   Genes: POGFGMIM_03090 or POGFGMIM_04680

28. acetyl-CoA acyltransferase (hexadecanoyl-CoA), (r)
   3-oxooctadecanoyl-CoA(4-) + coenzyme A(4-) ⇌ acetyl-CoA(4-) + palmitoyl-CoA(4-)  (cytosol)
   Genes: POGFGMIM_03090 or POGFGMIM_04680

29. acetyl-CoA:oxalate CoA-transferase
   acetyl-CoA(4-) + oxalate(2-) ⇌ acetate + oxalyl-CoA(5-)  (cytosol)
   Genes: POGFGMIM_03116

Genes: POGFGMIM_03089, POGFGMIM_04681, POGFGMIM_03065, POGFGMIM_04010, POGFGMIM_04011, POGFGMIM_00182, POGFGMIM_03090, POGFGMIM_04680, POGFGMIM_03116

Subsystem: Membrane Lipid Metabolism